nanno_CCMP537_ori (svooss/iSO1949_N_oceanica-GEM): genome-scale metabolic model of an organism or community that the file does not name
File nanno_CCMP537_ori.sbml in the GitHub repository svooss/iSO1949_N_oceanica-GEM.

The model has 2345 reactions, 1985 metabolites and 930 genes. Metabolites by compartment: cytoplasm 650, H 607, mitochondrion 261, endoplasmic_reticulum 209, peroxisome 69, extracellular 69, U 41, nucleus 40, Golgi 21, lysosome 18.

Subsystems (reactions, genes):
- Glycerolipid Metabolism: 504, 43
- Fatty Acid Metabolism: 112, 97
- Transport, chloroplast: 111, 32
- Transport, mitochondria: 95, 28
- Reactions with no subsystem: 95, 84
- Purine metabolism: 90, 51
- Pyrimidine metabolism: 63, 25
- Biosynthesis of steroids: 46, 30
- Fatty acid biosynthesis: 46, 14
- Exchange: 45, 0
- Porphyrin and chlorophyll metabolism: 45, 33
- Transport, extracellular: 41, 21
- Glycolysis / Gluconeogenesis: 36, 30
- Fatty acid metabolism: 35, 10
- Pyruvate metabolism: 32, 24
- Valine, leucine and isoleucine degradation: 31, 21
- Transport, glyoxysome: 29, 15
- Arginine and proline metabolism: 29, 21
- Glycine, serine and threonine metabolism: 28, 27
- Carbon fixation: 28, 29
- Phenylalanine, tyrosine and tryptophan biosynthesis: 27, 21
- Demand: 26, 0
- N-Glycan biosynthesis: 26, 17
- Fatty acid elongation in mitochondria: 24, 5
- Methionine metabolism: 24, 17
- Valine, leucine and isoleucine biosynthesis: 23, 16
- Glutamate metabolism: 22, 18
- Carotenoid biosynthesis: 21, 11
- TCA cycle: 21, 17
- Glycerolipid metabolism: 20, 10
- Histidine metabolism: 20, 10
- Exchange and demand reactions: 19, 0
- Inositol phosphate metabolism: 18, 8
- Pantothenate and CoA biosynthesis: 18, 13
- Pentose phosphate pathway: 18, 15
- Alanine and aspartate metabolism: 17, 21
- Transport, thylakoid lumen: 16, 2
- Galactose metabolism: 16, 9
- Selenoamino acid metabolism: 16, 8
- Nitrogen metabolism: 15, 16
- Butanoate metabolism: 15, 10
- Glyoxylate metabolism: 15, 16
- Transport, nucleus: 14, 1
- Cysteine metabolism: 14, 11
- Folate biosynthesis: 14, 10
- Fructose and mannose metabolism: 14, 12
- One carbon pool by folate: 14, 11
- Cofactor and Prosthetic Group Biosynthesis: 14, 16
- Spectral decomposition: 12, 0
- Vitamin B6 metabolism: 12, 10
- O-Glycan biosynthesis: 11, 1
- Propanoate metabolism: 11, 6
- Starch and sucrose metabolism: 11, 11
- CO2 fixation: 10, 9
- Riboflavin metabolism: 10, 6
- Alternate Carbon Metabolism: 10, 7
- Amino sugar and nucleotide sugar metabolism: 9, 8
- Urea cycle and metabolism of amino groups: 9, 9
- Cysteine and methionine metabolism: 9, 5
- Sulfur metabolism: 9, 12
- Lysine biosynthesis: 9, 11
- Transport: 9, 17
- Polyunsaturated Fatty Acid Biosynthesis: 9, 0
- Drug metabolism - cytochrome P450: 8, 5
- Transport, endoplasmic reticulum: 8, 0
- Transport, Golgi: 7, 1
- Drug metabolism - other enzymes: 7, 7
- Glutathione metabolism: 7, 6
- Glycerophospholipid metabolism: 7, 6
- Nicotinate and nicotinamide metabolism: 7, 4
- Oxidative phosphorylation: 7, 16
- Sphingolipid metabolism: 7, 6
- Methionine Metabolism: 7, 3
- Nucleotide Salvage Pathway: 7, 1
- beta-Alanine metabolism: 6, 8
- Glycolysis / Gluconeogenesis;Carbon fixation: 6, 5
- Polyamine metabolism: 6, 4
- Folate Metabolism: 6, 1
- Arginine and proline metabolism;Urea cycle and metabolism of amino groups: 5, 4
- Biosynthesis of unsaturated fatty acids: 5, 6
- TCA cycle;CO2 fixation: 5, 5
- Tyrosine metabolism: 5, 6
- Threonine and Lysine Metabolism: 5, 2
- Cofactor recycling: 4, 7
- Methionine metabolism;Urea cycle and metabolism of amino groups: 4, 5
- Pentose phosphate pathway;Carbon fixation: 4, 3
- Retinol metabolism: 4, 2
- Valine, leucine and isoleucine degradation;Valine, leucine and isoleucine biosynthesis: 4, 2
- Cofactor Metabolism: 4, 3
- Cell Envelope Biosynthesis: 4, 4
- Choline Biosynthesis: 4, 6
- Biomass: 3, 0
- Alanine and aspartate metabolism;Glycine, serine and threonine metabolism: 3, 3
- Glycine, serine and threonine metabolism;Lysine biosynthesis: 3, 4
- Glycolysis / Gluconeogenesis;Alanine and aspartate metabolism: 3, 3
- Glyoxylate metabolism;Pyruvate metabolism: 3, 2
- Nitrogen metabolism;Histidine metabolism: 3, 0
- Pyruvate metabolism;Glyoxylate metabolism: 3, 3
- TCA cycle;Carbon fixation;CO2 fixation: 3, 2
- Terpenoid backbone biosynthesis: 3, 2
- Cysteine Metabolism: 3, 5
- Lysine Metabolism: 3, 5
- Tyrosine, Tryptophan, and Phenylalanine Metabolism: 3, 2
- Glycerophospholipid Metabolism: 3, 3
- Glycolysis/Gluconeogenesis: 3, 0
- Starch metabolism: 2, 0
- Alanine and aspartate metabolism;Nitrogen metabolism: 2, 5
- Ascorbate and aldarate metabolism: 2, 2
- Cysteine metabolism;Sulfur metabolism: 2, 3
- Glutamate metabolism;Glutathione metabolism: 2, 4
- Glutamate metabolism;Nitrogen metabolism: 2, 1
- Glutamate metabolism;Nitrogen metabolism;Arginine and proline metabolism: 2, 2
- Linoleic acid metabolism: 2, 0
- Methane metabolism: 2, 2
- TCA cycle;Oxidative phosphorylation: 2, 3
- TCA cycle;Pyruvate metabolism;Carbon fixation: 2, 1
- NAD Biosynthesis: 2, 1
- Other Amino Acid Metabolism: 2, 2
- Xylose Metabolism: 2, 2
- Membrane Lipid Metabolism: 2, 2
- Heparan sulfate degradation: 2, 1
- Purine and Pyrimidine Biosynthesis: 2, 0
- Urea Cycle: 2, 0
- Glycine and Serine Metabolism: 2, 0
- Alanine and Aspartate Metabolism: 2, 0
- Transport, Mitochondrial: 2, 0
- Protein synthesis: 1, 0
- ATP maintenance: 1, 0
- Carbon fixation;Glutamate metabolism;Alanine and aspartate metabolism: 1, 2
- Carbon fixation;Pyruvate metabolism: 1, 1
- Glutamate metabolism;Arginine and proline metabolism: 1, 1
- Glycolysis / Gluconeogenesis;Alanine and aspartate metabolism;Glycine, serine and threonine metabolism: 1, 1
- Glycolysis / Gluconeogenesis;Pyruvate metabolism: 1, 0
- Glycolysis / Gluconeogenesis;Valine, leucine and isoleucine degradation: 1, 1
- Glyoxylate metabolism;CO2 fixation: 1, 2
- High-mannose type N-glycan biosynthesis: 1, 1
- Starch and sucrose metabolism;Galactose metabolism: 1, 1
- TCA cycle;Alanine and aspartate metabolism: 1, 1
- Tryptophan metabolism: 1, 1
- Urea degradation: 1, 0
- Inositol Metabolism: 1, 3
- Lipid & Cell Wall Metabolism: 1, 3
- Other: 1, 1
- Nitrogen Metabolism: 1, 1
- Transport, Extracellular: 1, 3
- Glutamate Metabolism: 1, 1
- Pantothenate and CoA Metabolism: 1, 3
- Central Metabolism: 1, 1
- Riboflavin Metabolism: 1, 1
- Sugar Metabolism: 1, 0
- Arginine and Proline Metabolism: 1, 1
- Chondroitin sulfate degradation: 1, 1
- Urea cycle/amino group metabolism: 1, 0
- Cysteine and Methionine Metabolism: 1, 0
- Fructose and Mannose Metabolism: 1, 0
- Pyruvate metabolism;CO2 fixation: 1, 0
- Purine Metabolism: 1, 0
- Pyrimidine Metabolism: 1, 0
- Propanoate Metabolism: 1, 0
- Queuosine biosynthesis: 1, 0
- Pyruvate Metabolism: 1, 0
- Fatty Acid Synthesis: 1, 0
- Toluene Pathway: 1, 0
- Lysine Biosynthesis: 1, 0
- Others: 1, 0
- Fatty Acid Biosynthesis: 1, 0
- Lipids: 1, 0
- Beta-Glucan Biosynthesis: 1, 2
- Degradation/Utilization/Assimilation: 1, 0
- S-Adenosyl Methionine Biosynthesis: 1, 0

Biomass reaction spectral decomposition of growth room: photon (380 to 750 nm, visible spectrum) [extracellular] => 4.11266e-05 photon (281 to 306 nm, UVB) [cytoplasm] + 0.0754123 photon (406 to 454 nm, indigo/blue) [U] + 0.117406 photon (378 to 482 nm, violet/blue) [U] + 0.0830332 photon (417 to 472 nm, indigo/blue) [H] + 0.20333 photon (608 to 666 nm, orange/red) [H] + 0.0570026 photon (659 to 684 nm, red) [U] + 0.0643077 photon (662 to 691 nm, red) [U] + 0.0941283 photon (451 to 526 nm, blue/green) [cytoplasm]

Biomass reaction Biomass (autotrophic): 0.0370622 Acetate [cytoplasm] + 0.000504182 alpha-Carotene [H] + 0.273747 L-Alanine [cytoplasm] + 0.000100836 Antheraxanthin [U] + 0.524141 L-Arabinose [cytoplasm] + 0.150197 L-Arginine [cytoplasm] + 0.067831 L-Asparagine [cytoplasm] + 0.067831 L-Aspartate [cytoplasm] + 29.9486 ATP [cytoplasm] + 0.0252635 Butyrate (n-C4:0) [cytoplasm] + 0.00141171 beta-Carotene [U] + 0.0100836 Chlorophyll a [U] + 0.104206 CTP [cytoplasm] + 0.00242254 L-Cysteine [cytoplasm] + 0.000430463 dATP [cytoplasm] + 0.000548258 dCTP [cytoplasm] + 0.000634599 dGTP [cytoplasm] + 0.00038668 dTTP [cytoplasm] + 0.696996 D-Galactose [cytoplasm] + 0.081155 L-Glutamine [cytoplasm] + 0.081155 L-Glutamate [cytoplasm] + 0.102958 Glycine [cytoplasm] + 0.0120835 Glycerol [cytoplasm] + 0.104206 GTP [cytoplasm] + 29.89 H2O [cytoplasm] + 0.00121127 L-Histidine [cytoplasm] + 0.0327043 L-Isoleucine [cytoplasm] + 0.0823663 L-Leucine [cytoplasm] + 0.000655436 Loroxanthin [U] + 0.00126045 Lutein [U] + 0.018169 L-Lysine [cytoplasm] + 0.328363 D-Mannose [cytoplasm] + 0.00242254 L-Methionine [cytoplasm] + 0.0005546 Neoxanthin [U] + 0.0339155 L-Phenylalanine [cytoplasm] + 0.030046 Propionate (n-C3:0) [cytoplasm] + 0.0472395 L-Proline [cytoplasm] + 0.0205916 L-Serine [cytoplasm] + 0.0823663 L-Threonine [cytoplasm] + 0.00121127 L-Tryptophan [cytoplasm] + 0.00121127 L-Tyrosine [cytoplasm] + 0.0586156 UTP [cytoplasm] + 0.0593522 L-Valine [cytoplasm] + 0.000352927 Violaxanthin [U] + 0.000302509 Zeaxanthin [U] + 0.0011 1,4-beta-glucan [cytoplasm] + 0.00870027 1-Phosphatidyl-D-myo-inositol (1-hexadecanoyl,2-hexadecenoyl, 16:0/16:1) [endoplasmic_reticulum] + 0.00870027 1-Phosphatidyl-D-myo-inositol (1-hexadecenoyl,2-hexadecenoyl, 16:1/16:1) [endoplasmic_reticulum] + 0.00042581 dgts161161 [endoplasmic_reticulum] + 0.0014559 dgts161205 [endoplasmic_reticulum] + 0.000555066 dgts204205 [endoplasmic_reticulum] + 0.00326618 dgts205205 [endoplasmic_reticulum] + 0.000555735 phosphatidylethanolamine (20:5/16:1) [endoplasmic_reticulum] + 0.000207663 phosphatidylethanolamine (18:0/18:1(11Z)) [endoplasmic_reticulum] + 0.000207663 phosphatidylethanolamine (18:0/18:1(9Z)) [endoplasmic_reticulum] + 0.000237888 phosphatidylethanolamine (20:4/18:3) [endoplasmic_reticulum] + 0.000237888 phosphatidylethanolamine (20:5/18:2) [endoplasmic_reticulum] + 0.000235641 phosphatidylethanolamine (20:5/18:1(11Z)) [endoplasmic_reticulum] + 0.000235641 phosphatidylethanolamine (20:5/18:1(9Z)) [endoplasmic_reticulum] + 0.000432417 phosphatidylethanolamine (20:5/18:0) [endoplasmic_reticulum] + 0.000505891 phosphatidylethanolamine (20:5/20:5) [endoplasmic_reticulum] + 0.000692814 phosphatidylethanolamine (20:5/20:4) [endoplasmic_reticulum] + 0.000744228 phosphatidylethanolamine (20:4/20:4) [endoplasmic_reticulum] + 0.00160003 1-Phosphatidyl-choline (1-hexadecenoyl,2-hexadecadienoyl, 16:1/16:2) [endoplasmic_reticulum] + 0.00560529 1-Phosphatidyl-choline (1-hexadecenoyl,2-hexadecenoyl, 16:1/16:1) [endoplasmic_reticulum] + 0.00185898 1-Phosphatidyl-choline (1-hexadecenoyl,2-hexadecanoyl, 16:1/16:0) [endoplasmic_reticulum] + 0.00292563 1-Phosphatidyl-choline (1-hexadecadienoyl,2-(11Z)-octadecenoyl, 16:1/18:1(11Z)) [endoplasmic_reticulum] + 0.00292563 1-Phosphatidyl-choline (1-hexadecadienoyl,2-(9Z)-octadecenoyl, 16:1/18:1(9Z)) [endoplasmic_reticulum] + 0.00167716 1-Phosphatidyl-choline (1-hexadecenoyl,2-(11Z)-octadecenoyl, 16:1/18:1(11Z)) [endoplasmic_reticulum] + 0.00167716 1-Phosphatidyl-choline (1-hexadecenoyl,2-(9Z)-octadecenoyl, 16:1/18:1(9Z)) [endoplasmic_reticulum] + 0.000248185 1-Phosphatidyl-choline (1-hexadecanoyl,2-(11Z)-octadecenoyl, 16:0/18:1(11Z)) [endoplasmic_reticulum] + 0.000248185 1-Phosphatidyl-choline (1-hexadecanoyl,2-(9Z)-octadecenoyl, 16:0/18:1(9Z)) [endoplasmic_reticulum] + 0.00152222 1-Phosphatidyl-choline (1-linoleic acid,2-linolenic acid, 18:3/18:2) [endoplasmic_reticulum] + 0.000108463 1-Phosphatidyl-choline (1-(11Z)-octadecenoyl,2-(11Z)-octadecenoyl, 18:1(11Z)/18:1(11Z)) [endoplasmic_reticulum] + 0.000108463 1-Phosphatidyl-choline (1-(9Z)-octadecenoyl,2-(11Z)-octadecenoyl, 18:1(9Z)/18:1(11Z)) [endoplasmic_reticulum] + 0.000108463 1-Phosphatidyl-choline (1-(9Z)-octadecenoyl,2-(9Z)-octadecenoyl, 18:1(9Z)/18:1(9Z)) [endoplasmic_reticulum] + 0.000126209 tag140161161 [endoplasmic_reticulum] + 0.000175842 tag140160161 [endoplasmic_reticulum] + 5.58528e-06 tag140160160 [endoplasmic_reticulum] + 0.000176963 tag161161161 [endoplasmic_reticulum] + 0.000106042 tag140161182 [endoplasmic_reticulum] + 0.000591394 tag161160161 [endoplasmic_reticulum] + 0.000607918 tag160161160 [endoplasmic_reticulum] + 0.00303325 tag140160205 [endoplasmic_reticulum] + 3.35634e-05 tag161160182 [endoplasmic_reticulum] + 4.97014e-05 tag16016118111Z [endoplasmic_reticulum] + 4.97014e-05 tag1601611819Z [endoplasmic_reticulum] + 8.71235e-06 tag160160182 [endoplasmic_reticulum] + 5.58287e-05 tag16016018111Z [endoplasmic_reticulum] + 5.58287e-05 tag1601601819Z [endoplasmic_reticulum] + 7.5996e-05 tag160161205 [endoplasmic_reticulum] + 0.0107976 Monogalactosyldiacylglycerol (1-eicosapentanoyl,2-eicosapentanoyl, 20:5/20:5) [H] + 0.00417497 Monogalactosyldiacylglycerol (1-eicosapentanoyl,2-hexadecanoyl, 20:5/16:0) [H] + 0.0168165 Monogalactosyldiacylglycerol (1-eicosapentanoyl,2-tetradecanoyl, 20:5/14:0) [H] + 0.0048469 Monogalactosyldiacylglycerol (1-hexadecenoyl,2-hexadecanoyl, 16:1/16:0) [H] + 0.0039592 Digalactosyldiacylglycerol (1-hexadecenoyl,2-hexadecanoyl, 16:1/16:0) [H] + 0.000102868 Digalactosyldiacylglycerol (1-eicosapentanoyl,2-tetradecanoyl, 20:5/14:0) [H] + 0.00192375 Digalactosyldiacylglycerol (1-eicosapentanoyl,2-hexadecanoyl, 20:5/16:0) [H] + 0.00390237 Digalactosyldiacylglycerol (1-eicosapentanoyl,2-hexadecenoyl, 20:5/16:1) [H] + 0.0020912 Sulfoquinovosyldiacylglycerol (1-hexadecanoyl,2-hexadecanoyl, 16:0/16:0) [H] + 0.020576 Sulfoquinovosyldiacylglycerol (1-hexadecenoyl,2-hexadecenoyl, 16:1/16:1) [H] + 0.00335025 Sulfoquinovosyldiacylglycerol (1-hexadecanoyl,2-tetradecanoyl, 16:0/14:0) [H] + 0.000932422 Sulfoquinovosyldiacylglycerol (1-hexadecanoyl,2-tetradecenoyl, 16:0/14:1) [H] + 0.0281605 pg160205 [H] + 0.00321551 pg160161 [H] => 29.89 ADP [cytoplasm] + 29.89 H+ [cytoplasm] + 29.89 Phosphate [cytoplasm]